Nitrogen metabolism in Xanthomonas axonopodis pv. citrumelo F1
Subsystem of Path2Models BMID000000140225, a genome-scale metabolic model of Xanthomonas axonopodis pv. citrumelo F1. It holds 15 reactions and 16 genes.
The model assigns no subsystems; reactions are grouped by the KEGG pathway of their KEGG reaction, so a group may be only a fragment of its pathway. Arrows are two-way because the pipeline did not curate directions.

1. L-Glutamate:ammonia ligase (ADP-forming), EC 6.3.1.2
   H(+) + L-glutamine zwitterion + ADP + phosphate <=> NH4(+) + ATP + L-glutamate  (intracellular)
   Genes: XACM_0189 or XACM_2457 or XACM_2459

2. L-Glutamate:NADP+ oxidoreductase (transaminating), EC 1.4.1.13
   H(+) + 2-oxoglutarate + L-glutamine zwitterion + NADPH <=> NADP(+) + 2 L-glutamate  (intracellular)
   Genes: XACM_0034 or XACM_0035 or XACM_2474 or XACM_1422 or XACM_1464

3. L-glutamate:NAD+ oxidoreductase (transaminating), EC 1.4.1.14
   H(+) + NADH(2-) + 2-oxoglutarate + L-glutamine zwitterion <=> NAD(+) + 2 L-glutamate  (intracellular)
   Genes: XACM_0034 or XACM_0035 or XACM_2474 or XACM_1422 or XACM_1464

4. L-glutamate:NAD+ oxidoreductase (deaminating), EC 1.4.1.2, 1.4.1.3, 1.4.1.4
   H2O + NAD(+) + L-glutamate <=> H(+) + NADH(2-) + NH4(+) + 2-oxoglutarate  (intracellular)
   Genes: XACM_2474 or XACM_0034 or XACM_0035

5. L-Glutamate:NADP+ oxidoreductase (deaminating), EC 1.4.1.13, 1.4.1.2, 1.4.1.3, 1.4.1.4
   H2O + NADP(+) + L-glutamate <=> H(+) + NH4(+) + 2-oxoglutarate + NADPH  (intracellular)
   Genes: XACM_0034 or XACM_0035 or XACM_2474

6. NIRBD-RXN.c, EC 1.6.6.-, 1.7.1.4
   5 H(+) + 3 NADH(2-) + nitrite <=> NH4(+) + 2 H2O + 3 NAD(+)  (intracellular)
   Genes: XACM_2071 or XACM_2072

7. nitrite:NAD+ oxidoreductase, EC 1.17.3.2, 1.7.1.1, 1.7.1.2
   H(+) + NADH(2-) + nitrate <=> nitrite + H2O + NAD(+)  (intracellular)
   Genes: XACM_2073

8. nitrite:acceptor oxidoreductase, EC 1.7.99.4
   nitrite + H2O + an oxidized electron acceptor <=> nitrate + AH2  (intracellular)
   Genes: XACM_2073

9. nitrite:ferredoxin oxidoreductase, EC 1.7.7.2
   nitrite + 2 oxidized ferredoxin + H2O <=> 2 reduced ferredoxin + nitrate  (intracellular)
   Genes: XACM_2073

10. Ammonia:ferredoxin oxidoreductase, EC 1.7.7.1
   7 H(+) + nitrite + 6 reduced ferredoxin <=> NH4(+) + 6 oxidized ferredoxin + 2 H2O  (intracellular)
   Genes: XACM_2071 or XACM_2072

11. Nitrite reductase (NAD(P)H), EC 1.7.1.4
   5 H(+) + nitrite + 3 NADPH <=> NH4(+) + 2 H2O + 3 NADP(+)  (intracellular)
   Genes: XACM_2071 or XACM_2072

12. nitrite:NADP+ oxidoreductase, EC 1.7.1.1, 1.7.1.2, 1.7.1.3
   H(+) + nitrate + NADPH <=> nitrite + H2O + NADP(+)  (intracellular)
   Genes: XACM_2073

13. ethylnitronate:oxygen 2-oxidoreductase (nitrite-forming), EC 1.13.12.16
   H(+) + nitrite + H2O + flavin mononucleotide + acetaldehyde <=> FMNH2 + nitroethane + dioxygen  (intracellular)
   Genes: XACM_1267

14. ammonia:ferricytochrome-c oxidoreductase, EC 1.7.2.2
   6 H(+) + nitrite + 6 ferrocytochrome c <=> NH4(+) + 2 H2O + 6 ferricytochrome c  (intracellular)
   Genes: XACM_2071 or XACM_2072

15. carbonate hydro-lyase (carbon-dioxide-forming), EC 1.6.5.4, 4.2.1.1
   H(+) + bicarbonate <=> CO(2) + H2O  (intracellular)
   Genes: XACM_1451 or XACM_1550 or XACM_1576 or XACM_3945

Genes: XACM_0034, XACM_0035, XACM_2474, XACM_1422, XACM_1464, XACM_0189, XACM_2457, XACM_2459, XACM_2073, XACM_1267, XACM_2071, XACM_2072, XACM_1451, XACM_1550, XACM_1576, XACM_3945